D-Amino acid metabolism - Buchnera aphidicola Ua (Uroleucon ambrosiae)
KEGG pathway buh00470
Organism: Buchnera aphidicola Ua (Uroleucon ambrosiae) (Prokaryotes > Bacteria > Enterobacteria > Buchnera)
Projected from a reference pathway through KEGG orthologs, so not all of it need apply to this organism.
Class: Metabolism > Metabolism of other amino acids

Reactions
- D-Alanine => D-Alanyl-D-alanine. ATP + 2 D-Alanine <=> ADP + Orthophosphate + D-Alanyl-D-alanine (R01150, EC 6.3.2.4). Catalysed by D-alanine-D-alanine ligase: ddl (BUAMB_197).
- D-Glutamate => UDP-N-acetylmuramoyl-L-alanyl-D-glutamate. ATP + UDP-N-acetylmuramoyl-L-alanine + D-Glutamate <=> ADP + Orthophosphate + UDP-N-acetylmuramoyl-L-alanyl-D-glutamate (R02783, EC 6.3.2.9). Catalysed by UDP-N-acetylmuramoylalanine--D-glutamate ligase: murD (BUAMB_201).
- L-Glutamate <=> D-Glutamate (R00260, EC 5.1.1.3). Catalysed by glutamate racemase: murI (BUAMB_528).
- LL-2,6-Diaminoheptanedioate <=> meso-2,6-Diaminoheptanedioate (R02735, EC 5.1.1.7). Catalysed by diaminopimelate epimerase: dapF (BUAMB_561).
- meso-2,6-Diaminoheptanedioate => L-Lysine. meso-2,6-Diaminoheptanedioate <=> L-Lysine + CO2 (R00451, EC 4.1.1.20). Catalysed by diaminopimelate decarboxylase: lysA (BUAMB_413).
